Lysine biosynthesis in Parabacteroides distasonis
Subsystem of 823.3332 (emmamglass/ProbioticsAndWomensHealth), a genome-scale metabolic model of Parabacteroides distasonis. It holds 14 reactions and 19 genes.
The model file names no subsystems; reactions are grouped by the subsystem or pathway that their identifiers have in BiGG, VMH, KEGG or MetaCyc, so a group may be only a fragment of its pathway.
Gene identifiers with a prefix, such as tag:Tagg_0535, appear to be sequence matches in KEGG and can belong to other species.

1. N-Succinyl-LL-2,6-diaminoheptanedioate amidohydrolase, EC 3.5.1.18
   N-Succinyl-L-2,6-diaminopimelate + H2O <=> Succinate + LL-2,6-Diaminopimelate  (cytosol)
   Genes: tag:Tagg_0535 or spat:A0O21_01090

2. DAPE, EC 5.1.1.7
   LL-2,6-Diaminopimelate <=> meso-2,6-Diaminopimelate  (cytosol)
   Genes: parc:CI960_05110

3. Udp-N-Acetylmuramoyl-L-Alanyl-D-Glutamate:(L)-Meso-2,6-Diaminoheptanedioate Gamma-Ligase (Adp-Forming), EC 6.3.2.13
   UDP-N-acetylmuramoyl-L-alanyl-D-glutamate + ATP + meso-2,6-Diaminopimelate => UDP-N-acetylmuramoyl-L-alanyl-D-gamma-glutamyl-meso-2-6-diaminopimelate + ADP + Phosphate + H+  (cytosol)
   Genes: parc:CI960_18705

4. UDP-N-acetylmuramoyl-L-alanyl-D-glutamyl-meso-2,6-diaminopimeloyl-D-alanyl-D-alanine synthetase, EC 6.3.2.10, 6.3.2.15
   ATP + Ala-Ala + UDP-N-acetylmuramoyl-L-alanyl-D-gamma-glutamyl-meso-2-6-diaminopimelate <=> ADP + Phosphate + H+ + UDP-N-acetylmuramoyl-L-alanyl-D-glutamyl-6-carboxy-L-lysyl-D-alanyl- D-alanine  (cytosol)
   Genes: net:Neut_0907 or hmo:HM1_1592 or parc:CI960_22925

5. DAP-decarboxylase, EC 4.1.1.20
   H+ + meso-2,6-Diaminopimelate => CO2 + L-Lysine  (cytosol)
   Genes: parc:CI960_16540

6. N6-(L-1,3-Dicarboxypropyl)-L-Lysine:Nad+ Oxidoreductase (L-Lysine-Forming), EC 1.5.1.7
   Saccharopine + H2O + NAD <=> NADH + 2-Oxoglutarate + L-Lysine + H+  (cytosol)
   Genes: pdi:BDI_1450

7. 2-Aminoadipic Aminotransferase, EC 2.6.1.39
   L-2-Aminoadipate + 2-Oxoglutarate <=> 2-Oxoadipate + L-Glutamate  (cytosol)
   Genes: clb:Clo1100_2190 or parc:CI960_09980 or kbs:EPA93_25850

8. N-Succinyl-L-2,6-Diaminoheptanedioate:2-Oxoglutarate Amino-Transferase, EC 2.6.1.17
   2-Oxoglutarate + N-Succinyl-L-2,6-diaminopimelate <=> N-Succinyl-L-2-amino-6-oxopimelate + L-Glutamate  (cytosol)
   Genes: parc:CI960_03445

9. Succinyl-Coa:2,3,4,5-Tetrahydropyridine-2,6-Dicarboxylate N-Succinyltransferase, EC 2.3.1.117
   H2O + Succinyl-CoA + tetrahydrodipicolinate <=> N-Succinyl-L-2-amino-6-oxopimelate + CoA  (cytosol)

10. Ll-Dap Aminotransferase, EC 2.6.1.83
   2-Oxoglutarate + LL-2,6-Diaminopimelate => tetrahydrodipicolinate + H2O + L-Glutamate + H+  (cytosol)
   Genes: pdi:BDI_1378 or parc:CI960_05105

11. Acetyl-CoA:L-2,3,4,5-tetrahydrodipicolinate N2-acetyltransferase, EC 2.3.1.89
   H2O + Acetyl-CoA + tetrahydrodipicolinate <=> L-2-Acetamido-6-oxopimelate + CoA  (cytosol)
   Genes: paih:ASL14_20735 or fre:Franean1_5884

12. (S)-2,3,4,5-tetrahydropyridine-2,6-dicarboxylate:NAD(P)+ oxidoreductase, EC 1.3.1.26
   NAD + tetrahydrodipicolinate <=> Dihydrodipicolinate + NADH + H+  (cytosol)
   Genes: parc:CI960_20490

13. (S)-2,3,4,5-tetrahydropyridine-2,6-dicarboxylate:NAD(P)+ oxidoreductase, EC 1.3.1.26
   NADP + tetrahydrodipicolinate <=> NADPH + H+ + Dihydrodipicolinate  (cytosol)
   Genes: parc:CI960_20490

14. meso-2,6-diaminoheptanedioate:NADP+ oxidoreductase (deaminating), EC 1.4.1.16
   H2O + NADP + meso-2,6-Diaminopimelate <=> L-2-Amino-6-oxopimelate + NADPH + NH3 + H+  (cytosol)
   Genes: pdi:BDI_3565

Genes: parc:CI960_05110, parc:CI960_18705, tag:Tagg_0535, spat:A0O21_01090, net:Neut_0907, hmo:HM1_1592, parc:CI960_22925, clb:Clo1100_2190, parc:CI960_09980, kbs:EPA93_25850, parc:CI960_03445, pdi:BDI_1378, parc:CI960_05105, paih:ASL14_20735, fre:Franean1_5884, parc:CI960_20490, parc:CI960_16540, pdi:BDI_3565, pdi:BDI_1450